One subsystem of AGORA2 Escherichia coli 1357, a genome-scale metabolic model of Escherichia coli 1357, version 2.01: 10 reactions and 7 genes.

1. acetyl-CoA C-acyltransferase (butanoyl-CoA) (r), EC 2.3.1.16
   Acetyl-CoA + Butanoyl-CoA <-> 3-Oxohexanoyl-CoA + Coenzyme A  (cytosol)
   Genes: (ECOK1357_RS04875 or ECOK1357_RS13390) or (ECOK1357_RS09665 or ECOK1357_RS13390 or ECOK1357_RS04875)

2. acetyl-CoA C-acyltransferase (hexanoyl-CoA) (r), EC 2.3.1.16
   Acetyl-CoA + Hexanoyl-CoA (n-C6:0CoA) <-> 3-Oxooctanoyl-CoA + Coenzyme A  (cytosol)
   Genes: ECOK1357_RS04875 or ECOK1357_RS13390

3. acetyl-CoA C-acyltransferase (octanoyl-CoA) (r), EC 2.3.1.16
   Acetyl-CoA + Octanoyl-CoA (n-C8:0CoA) <-> 3-Oxodecanoyl-CoA + Coenzyme A  (cytosol)
   Genes: ECOK1357_RS04875 or ECOK1357_RS13390

4. acetyl-CoA C-acyltransferase (decanoyl-CoA) (r), EC 2.3.1.16
   Acetyl-CoA + Decanoyl-CoA (n-C10:0CoA) <-> 3-Oxododecanoyl-CoA + Coenzyme A  (cytosol)
   Genes: ECOK1357_RS13390 or ECOK1357_RS04875

5. acetyl-CoA C-acyltransferase (dodecanoyl-CoA) (r), EC 2.3.1.16
   Acetyl-CoA + Dodecanoyl-CoA (n-C12:0CoA) <-> 3-Oxotetradecanoyl-CoA + Coenzyme A  (cytosol)
   Genes: ECOK1357_RS13390 or ECOK1357_RS04875

6. acetyl-CoA C-acyltransferase (tetradecanoyl-CoA) (r), EC 2.3.1.16
   Acetyl-CoA + Tetradecanoyl-CoA (n-C14:0CoA) <-> 3-oxopalmitoyl-CoA(4-) + Coenzyme A  (cytosol)
   Genes: ECOK1357_RS13390 or ECOK1357_RS04875

7. Acetyl Coenzyme A Acp Transacylase, EC 2.3.1.38
   acyl carrier protein + Acetyl-CoA <-> Acetyl-ACP + Coenzyme A  (cytosol)
   Genes: ECOK1357_RS18620 and ECOK1357_RS18640

8. Butyrobetainyl-CoA conversion to crotonobetainyl-CoA
   gamma-butyrobetainyl-CoA + Nicotinamide adenine dinucleotide <-> crotonobetainyl-CoA + proton + Nicotinamide adenine dinucleotide - reduced  (cytosol)

9. crotonobetainyl-CoA: carnitine CoA transferase, EC 2.8.3.21
   L-Carnitine + crotonobetainyl-CoA <-> L-Carnitinyl-CoA + crotonobetaine  (cytosol)
   Genes: ECOK1357_RS01990

10. Malonyl Coenzyme A-Acp Transacylase, EC 2.3.1.85
   acyl carrier protein + Malonyl-CoA <-> Coenzyme A + Malonyl-[acyl-carrier protein]  (cytosol)
   Genes: ECOK1357_RS18625

Genes: ECOK1357_RS04875, ECOK1357_RS13390, ECOK1357_RS09665, ECOK1357_RS18620, ECOK1357_RS18640, ECOK1357_RS01990, ECOK1357_RS18625

Subsystem: Fatty acid oxidation